Oxidative Phosphorylation in an organism or community that the file does not name
Subsystem of CP063780 (sDiegoMart/coralme), a genome-scale metabolic model of an organism or community that the file does not name. It holds 15 reactions and 42 genes.
The model file names no subsystems; reactions are grouped by the subsystem or pathway that their identifiers have in BiGG, VMH, KEGG or MetaCyc, so a group may be only a fragment of its pathway.

reaction | equation | compartment | EC | gene rule | PMID
ATP synthase (four protons for one ATP) (periplasm) | ADP [cytosol] + Phosphate [cytosol] + 4 H+ [periplasm] => ATP [cytosol] + H2O [cytosol] + 3 H+ [cytosol] | several | 3.6.3.14 | G_PA14_73260 [IH404_00805] and G_PA14_73310 [IH404_00825] and G_PA14_73230 [IH404_00790] and G_PA14_73240 [IH404_00795] and G_PA14_73300 [IH404_00820] and G_PA14_73290 [IH404_00815] and G_PA14_73250 [IH404_00800] and G_PA14_73280 [IH404_00810] and G_PA14_73320 [IH404_00830] | -
Ubiquinol   cytochrome c reductase | 2 H+ [cytosol] + Ubiquinol-8 [cytosol] + 2 Ferricytochrome c [cytosol] => 2 H+ [periplasm] + Ubiquinone-8 [cytosol] + 2 Ferrocytochrome c [cytosol] | several | 1.10.2.2 | G_PA14_57570 [IH404_05595] and G_PA14_57560 [IH404_05600] and G_PA14_57540 [IH404_05605] | -
Glycerol-3-phosphate dehydrogenase (ubiquinone-8) | Glycerol 3-phosphate + Ubiquinone-8 => Dihydroxyacetone phosphate + Ubiquinol-8 | cytosol | 1.1.5.3 | G_PA14_17930 [IH404_07010] | -
Glucose dehydrogenase (ubiquinone-8 as acceptor) (periplasm) | H2O [periplasm] + Ubiquinone-8 [cytosol] + D-Glucose [periplasm] => H+ [periplasm] + Ubiquinol-8 [cytosol] + D-Gluconate [periplasm] | several | 1.1.5.2 | G_PA14_34970 [IH404_06720] | -
L-Lactate dehydrogenase (ubiquinone) | L-Lactate + Ubiquinone-8 => Pyruvate + Ubiquinol-8 | cytosol | 1.1.2.3 | G_PA14_63090 [IH404_19445] | -
NADH dehydrogenase (ubiquinone-8 & 3 protons) (periplasm) | 4 H+ [cytosol] + Nicotinamide adenine dinucleotide - reduced [cytosol] + Ubiquinone-8 [cytosol] => Nicotinamide adenine dinucleotide [cytosol] + 3 H+ [periplasm] + Ubiquinol-8 [cytosol] | several | 1.6.5.3 | G_PA14_30020 [IH404_17415] and G_PA14_30010 [IH404_17420] and G_PA14_29990 [IH404_17425] and G_PA14_29980 [IH404_17430] and G_PA14_29970 [IH404_17435] and G_PA14_29940 [IH404_17440] and G_PA14_29930 [IH404_17445] and G_PA14_29920 [IH404_17450] and G_PA14_29900 [IH404_17455] and G_PA14_29890 [IH404_17460] and G_PA14_29880 [IH404_17465] and G_PA14_29860 [IH404_17470] and G_PA14_29850 [IH404_17475] | -
NADH dehydrogenase (ubiquinone-8 ) | H+ + Nicotinamide adenine dinucleotide - reduced + Ubiquinone-8 => Nicotinamide adenine dinucleotide + Ubiquinol-8 | cytosol | 1.6.5.2, 1.6.99.3 | G_PA14_58870 [IH404_05290] | -
NADPH Quinone Reductase (Ubiquinone-8) | H+ + Nicotinamide adenine dinucleotide phosphate - reduced + Ubiquinone-8 => Nicotinamide adenine dinucleotide phosphate + Ubiquinol-8 | cytosol | 1.6.5.2, 1.6.5.5 | G_PA14_00250 [IH404_00980] | -
NAD transhydrogenase | Nicotinamide adenine dinucleotide + Nicotinamide adenine dinucleotide phosphate - reduced => Nicotinamide adenine dinucleotide - reduced + Nicotinamide adenine dinucleotide phosphate | cytosol | 1.6.1.1, 1.6.1.2, 1.6.1.3 | G_PA14_25390 [IH404_09210] | -
NAD(P) transhydrogenase (periplasm) | Nicotinamide adenine dinucleotide - reduced [cytosol] + Nicotinamide adenine dinucleotide phosphate [cytosol] + 2 H+ [periplasm] => 2 H+ [cytosol] + Nicotinamide adenine dinucleotide [cytosol] + Nicotinamide adenine dinucleotide phosphate - reduced [cytosol] | several | 1.6.1.1, 1.6.1.2 | G_PA14_02470 [IH404_01415] and G_PA14_02450 [IH404_01425] and G_PA14_02460 [IH404_01420] | -
Thioredoxin reductase (NADPH) | H+ + Nicotinamide adenine dinucleotide phosphate - reduced + Oxidized thioredoxin => Nicotinamide adenine dinucleotide phosphate + Reduced thioredoxin | cytosol | 1.6.4.5, 1.8.1.9 | (G_PA14_69200 [IH404_27435] and G_PA14_53290 [IH404_23570]) or (G_PA14_53290 [IH404_23570] and G_PA14_69200 [IH404_27435]) | -
Succinate dehydrogenase (irreversible) | Succinate + Ubiquinone-8 => Fumarate + Ubiquinol-8 | cytosol | 1.3.5.1, 1.3.5.4 | G_PA14_44020 [IH404_10195] and G_PA14_44030 [IH404_10190] and G_PA14_44050 [IH404_10185] and G_PA14_44060 [IH404_10180] | -
Succinate dehydrogenase (irreversible) | Succinate + Ubiquinone-9 => Fumarate + Ubiquinol-9 | cytosol | 1.3.5.1, 1.3.5.4 | G_PA14_44020 [IH404_10195] and G_PA14_44030 [IH404_10190] and G_PA14_44050 [IH404_10185] and G_PA14_44060 [IH404_10180] | -
Nitrite Reductase (NADH) | 5 H+ + 3 Nicotinamide adenine dinucleotide - reduced + Nitrite => 2 H2O + Ammonium + 3 Nicotinamide adenine dinucleotide | cytosol | 1.7.1.15, 1.7.1.4 | G_PA14_41530 [IH404_20925] and G_PA14_41540 [IH404_20930] | -
Glucose dehydrogenase (ubiquinone-8 as acceptor) (periplasm) | H2O [periplasm] + D-Glucose [periplasm] + Ubiquinone-9 [cytosol] => H+ [periplasm] + D-Gluconate [periplasm] + Ubiquinol-9 [cytosol] | several | 1.1.5.2 | G_PA14_34970 [IH404_06720] | -